Oxidative phosphorylation in an organism that the file does not name
Subsystem of iCEL1314 (Mouse-GEM), a genome-scale metabolic model of an organism that the file does not name. It holds 9 reactions and 82 genes.

reaction | equation | compartment | EC | gene rule | PMID
RMC0006 | NADH [mitochondrion] + 5 H+ [mitochondrion] + Ubiquinone [mitochondrion] => NAD+ [mitochondrion] + 4 H+ [cytosol] + Ubiquinol [mitochondrion] | several | 1.6.5.3, 1.6.99.3 | (nduo-1 and nduo-2 and nduo-3 and nduo-4 and nduo-5 and nduo-6 and ndfl-4) and (F53F4.10 and (gas-1 or nduf-2.2) and nuo-2 and nuo-1 and nuo-5 and nduf-7 and T20H4.5 and lpd-5 and nduf-5 and nduf-6) and (F31D4.9 and Y63D3A.7 and C33A12.1 and nuo-3 and F45H10.3 and Y54F10AM.5 and Y53G8AL.2 and nuo-4 and (F37C12.3 or Y56A3A.19) and C34B2.8) and (F44G4.2 and C18E9.4 and nuo-6 and C25H3.9 and ZK809.3 and D2030.4 and Y51H1A.3 and C16A3.5 and F59C6.5 and Y71H2AM.4 and F42G8.10) | -
RMC0004 | 4 H+ [cytosol] + ADP [mitochondrion] + Phosphate [mitochondrion] => H2O [mitochondrion] + 3 H+ [mitochondrion] + ATP [mitochondrion] | several | 3.6.3.14 | (H28O16.1 or T26E3.7) and atp-2 and Y69A2AR.18 and F58F12.1 and (hpo-18 or R05D3.6 or ZC262.5) and atp-3 and atp-6 and (asb-2 or asb-1) and Y82E9BR.3 and atp-5 and R04F11.2 and R53.4 and (asg-2 or asg-1) | -
RMC0005 | 3 H+ [cytosol] + ADP [mitochondrion] + Phosphate [mitochondrion] => H2O [mitochondrion] + 2 H+ [mitochondrion] + ATP [mitochondrion] | several | 3.6.3.14 | (H28O16.1 or T26E3.7) and atp-2 and Y69A2AR.18 and F58F12.1 and (hpo-18 or R05D3.6 or ZC262.5) and atp-3 and atp-6 and (asb-2 or asb-1) and Y82E9BR.3 and atp-5 and R04F11.2 and R53.4 and (asg-2 or asg-1) | - Closed in the default model.
RMC0007 | NADH [mitochondrion] + H+ [cytosol] + Ubiquinone [mitochondrion] => NAD+ [mitochondrion] + Ubiquinol [mitochondrion] | several | 1.6.5.3, 1.6.99.3 | (nduo-1 and nduo-2 and nduo-3 and nduo-4 and nduo-5 and nduo-6 and ndfl-4) and (F53F4.10 and (gas-1 or nduf-2.2) and nuo-2 and nuo-1 and nuo-5 and nduf-7 and T20H4.5 and lpd-5 and nduf-5 and nduf-6) and (F31D4.9 and Y63D3A.7 and C33A12.1 and nuo-3 and F45H10.3 and Y54F10AM.5 and Y53G8AL.2 and nuo-4 and (F37C12.3 or Y56A3A.19) and C34B2.8) and (F44G4.2 and C18E9.4 and nuo-6 and C25H3.9 and ZK809.3 and D2030.4 and Y51H1A.3 and C16A3.5 and F59C6.5 and Y71H2AM.4 and F42G8.10) | -
RMC0008 | NADH + H+ + Ubiquinone => NAD+ + Ubiquinol | mitochondrion | 1.6.5.3, 1.6.99.3 | (nduo-1 and nduo-2 and nduo-3 and nduo-4 and nduo-5 and nduo-6 and ndfl-4) and (F53F4.10 and (gas-1 or nduf-2.2) and nuo-2 and nuo-1 and nuo-5 and nduf-7 and T20H4.5 and lpd-5 and nduf-5 and nduf-6) and (F31D4.9 and Y63D3A.7 and C33A12.1 and nuo-3 and F45H10.3 and Y54F10AM.5 and Y53G8AL.2 and nuo-4 and (F37C12.3 or Y56A3A.19) and C34B2.8) and (F44G4.2 and C18E9.4 and nuo-6 and C25H3.9 and ZK809.3 and D2030.4 and Y51H1A.3 and C16A3.5 and F59C6.5 and Y71H2AM.4 and F42G8.10) | -
RMC0184 | NADH [mitochondrion] + 5 H+ [mitochondrion] + Rhodoquinone-9 [mitochondrion] => NAD+ [mitochondrion] + 4 H+ [cytosol] + Rhodoquinonol-9 [mitochondrion] | several | 1.6.5.3, 1.6.99.3 | (nduo-1 and nduo-2 and nduo-3 and nduo-4 and nduo-5 and nduo-6 and ndfl-4) and (F53F4.10 and (gas-1 or nduf-2.2) and nuo-2 and nuo-1 and nuo-5 and nduf-7 and T20H4.5 and lpd-5 and nduf-5 and nduf-6) and (F31D4.9 and Y63D3A.7 and C33A12.1 and nuo-3 and F45H10.3 and Y54F10AM.5 and Y53G8AL.2 and nuo-4 and (F37C12.3 or Y56A3A.19) and C34B2.8) and (F44G4.2 and C18E9.4 and nuo-6 and C25H3.9 and ZK809.3 and D2030.4 and Y51H1A.3 and C16A3.5 and F59C6.5 and Y71H2AM.4 and F42G8.10) | -
RMC0187 | H+ [cytosol] => H+ [mitochondrion] | several | - | ucp-4 | -
RM02161 | 2 H+ [mitochondrion] + Ubiquinol [mitochondrion] + 2 Ferricytochrome c [mitochondrion] <=> 4 H+ [cytosol] + 2 Ferrocytochrome C [mitochondrion] + Ubiquinone [mitochondrion] | several | 1.10.2.2 | isp-1 and ctb-1 and cyc-1 and (ucr-2.3 or ucr-2.1 or ucr-2.2) and T27E9.2 and T02H6.11 and (F45H10.2 or R07E4.3) and ucr-11 and (cyc-2.1 or cyc-2.2) | -
RM00081 | 8 H+ [mitochondrion] + 4 Ferrocytochrome C [mitochondrion] + O2 [mitochondrion] => 2 H2O [mitochondrion] + 4 H+ [cytosol] + 4 Ferricytochrome c [mitochondrion] | several | 1.9.3.1 | (ctc-1 and ctc-2 and ctc-3) and cco-1 and cco-2 and tag-174 and Y71H2AM.5 and F29C4.2 and F26E4.6 and W09C5.8 and (cyc-2.1 or cyc-2.2) | -